One subsystem of AGORA2 Bacillus cereus HuB4 4, a genome-scale metabolic model of Bacillus cereus HuB4 4, version 2.01: 38 reactions and 44 genes.

1. alcophosphamide:NAD+ oxidoreductase
   Aldophosphamide + H+ + NADH <=> Alcophosphamide + NAD+  (cytosol)
   Genes: WP_016098580.1 or IGM_RS12910 or WP_001158664.1 or IGM_RS23895 or IGM_RS15015

2. benzene-1,4-dicarboxylate, NADH:oxygen oxidoreductase
   1,4-Benzenedicarboxylic acid + H+ + NADH + O2 => (3S,4R)-3,4-Dihydroxycyclohexa-1,5-diene-1,4-dicarboxylate + NAD+  (cytosol)
   Genes: WP_016098000.1

3. 2-carboxybenzaldehyde dehydrogenase
   H2O + NAD+ + o-Formylbenzoic acid <=> 2 H+ + NADH + Phthalate  (cytosol)
   Genes: WP_000414849.1 or WP_000591707.1 or IGM_RS20765 or IGM_RS13610

4. Cyclohexylamine:oxygen oxidoreductase (deaminating)
   Cyclohexylamine + H2O + O2 => Cyclohexanone + Hydrogen peroxide + Ammonium  (cytosol)
   Genes: WP_016098985.1 or IGM_RS24215

5. cyclohexane-1,2-dione acylhydrolase (decyclizing)
   6-Oxohexanoate + H+ <=> Cyclohexan-1,2-dione + H2O  (cytosol)
   Genes: WP_000673996.1 or IGM_RS00755

6. Acetyl-CoA:chloramphenicol O3-acetyltransferase
   Acetyl-CoA + Chloramphenicol <=> Chloramphenicol 3-acetate + CoA  (cytosol)
   Genes: WP_001167620.1 or IGM_RS25740

7. cis-3-Chloro-2-propene-1-ol:NAD+ oxidoreductase
   cis-3-Chloro-2-propene-1-ol + NAD+ <=> cis-3-Chloroallyl aldehyde + H+ + NADH  (cytosol)
   Genes: IGM_RS12910 or WP_016098580.1 or IGM_RS15015 or IGM_RS23895 or WP_001158664.1

8. Cyromazine hydrolase
   Cyclopropylmelamine + H2O + H+ <=> N-Cyclopropylammeline + Ammonium  (cytosol)
   Genes: IGM_RS23670

9. N-Cyclopropylammeline Hydrolase
   N-Cyclopropylammeline + H2O + H+ <=> N-Cyclopropylammelide + Ammonium  (cytosol)
   Genes: IGM_RS23670

10. N-Cyclopropylammelide Hydrolase
   N-Cyclopropylammelide + H2O + H+ <=> Cyanuric acid + Cyclopropylamine  (cytosol)
   Genes: IGM_RS23670

11. Malonyl-CoA:3,4-dichloroaniline N-malonyltransferase
   3,4-Dichloroaniline + Malonyl-CoA <=> N-(3,4-Dichlorophenyl)-malonamate + CoA  (cytosol)
   Genes: IGM_RS18945 or WP_016098772.1 or WP_016098447.1

12. Dichloromethane chloride-lyase (chloride-hydrolysing)
   Dichloromethane + H2O <=> 2 Hydrochloric Acid + formaldehyde  (cytosol)
   Genes: IGM_RS06420

13. formaldehyde:NAD+ oxidoreductase (mycothiol-formylating)
   formaldehyde + Mycothiol + NAD+ <=> H+ + NADH + S-Formylmycothiol  (cytosol)
   Genes: IGM_RS20765 or IGM_RS13610 or WP_000414849.1 or WP_000591707.1

14. 5,6-dihydro-5-fluorouracil amidohydrolase
   5,6-Dihydro-5-fluorouracil + H2O <=> alpha-Fluoro-beta-ureidopropionic acid + H+  (cytosol)
   Genes: IGM_RS12760 or IGM_RS17705

15. 5-deoxy-5-fluorocytidine aminohydrolase
   5-Deoxy-5-fluorocytidine + H2O + H+ <=> 5-Deoxy-5-fluorouridine + Ammonium  (cytosol)
   Genes: IGM_RS22975

16. S-adenosyl-L-methionine:erythromycin-D 3-O-methyltransferase
   S-Adenosyl-L-homocysteine + Erythromycin B + H+ <=> S-Adenosyl-L-methionine + Erythromycin D  (cytosol)
   Genes: WP_000444387.1 or IGM_RS06470

17. S-adenosyl-L-methionine:erythromycin-C 3-O-methyltransferase
   S-Adenosyl-L-homocysteine + Erythromycin A + H+ <=> S-Adenosyl-L-methionine + Erythromycin C  (cytosol)
   Genes: IGM_RS06470 or WP_000444387.1

18. ATP:5-fluorodeoxyuridine 5-phosphotransferase
   5-Fluorodeoxyuridine + ATP <=> 5-Fluorodeoxyuridine monophosphate + ADP  (cytosol)
   Genes: WP_000380490.1

19. 5-fluorouridine monophosphate:diphosphate phospho-alpha-D-ribosyl-transferase
   5-Fluorouracil + H+ + 5-Phospho-alpha-D-ribose 1-diphosphate <=> 5-Fluorouridine monophosphate + Diphosphate  (cytosol)
   Genes: IGM_RS01060 or WP_000879026.1

20. 2-hydroxybiphenyl-2-sulfinate sulfohydrolase
   H2O + 2-(2-Hydroxyphenyl)benzenesulfinate <=> 2-Hydroxybiphenyl + H+ + Sulfite  (cytosol)
   Genes: IGM_RS22135 or WP_033669550.1

21. Trichloroethanol:NAD+ Oxidoreductase, EC 1.1.1.1
   Chloral Hydrate + H+ + NADH => Trichloroethanol + H2O + NAD+  (cytosol)
   Genes: IGM_RS12910 or WP_016098580.1 or IGM_RS23895 or IGM_RS15015 or WP_001158664.1

22. 4-Hydroxymethylsalicylaldehyde: NAD+ Oxidoreductase
   2-Hydroxy-4-hydroxymethyl-benzaldehyde + H2O + NAD+ <=> 4-Hydroxymethylsalicylate + 2 H+ + NADH  (cytosol)
   Genes: WP_000591707.1 or WP_000414849.1 or IGM_RS13610 or IGM_RS20765

23. 1-Hydroxy-2-naphthaldehyde: NAD+ Oxidoreductase
   1-Hydroxy-2-naphthaldehyde + H2O + NAD+ <=> 1-Hydroxy-2-naphthoate + 2 H+ + NADH  (cytosol)
   Genes: IGM_RS20765 or IGM_RS13610 or WP_000414849.1 or WP_000591707.1

24. 4-hydroxy-5-phenyltetrahydro-1,3-oxazin-2-one:NAD+ oxidoreductase
   4-Hydroxy-5-phenyltetrahydro-1,3-oxazin-2-one + NAD+ <=> 5-Phenyl-1,3-oxazinane-2,4-dione + H+ + NADH  (cytosol)
   Genes: IGM_RS12910 or WP_016098580.1 or WP_001158664.1 or IGM_RS15015 or IGM_RS23895

25. Isopenicillin N epimerase?è
   Isopenicillin N <=> Penicillin N  (cytosol)
   Genes: WP_016098628.1 or WP_016097806.1

26. ATP:5-methyldeoxycytidine-5-phosphate phosphotransferase
   ATP + Deoxy-5-methylcytidylate <=> 5-Methyldeoxycytidine diphosphate + ADP  (cytosol)
   Genes: WP_000042669.1 or WP_001248060.1

27. 3-Methylsalicylaldehyde: NAD+ Oxidoreductase
   H2O + 2-Hydroxy-3-methylbenzaldehyde + NAD+ <=> 3-Methylsalicylate + 2 H+ + NADH  (cytosol)
   Genes: IGM_RS20765 or IGM_RS13610 or WP_000414849.1 or WP_000591707.1

28. 1-Naphthaldehyde: NAD+ Oxidoreductase
   1-Naphthaldehyde + H2O + NAD+ <=> alpha-Naphthoic acid + 2 H+ + NADH  (cytosol)
   Genes: WP_000414849.1 or WP_000591707.1 or IGM_RS20765 or IGM_RS13610

29. 2-Naphthaldehyde: NAD+ Oxidoreductase
   2-Naphthaldehyde + H2O + NAD+ <=> beta-Naphthoic acid + 2 H+ + NADH  (cytosol)
   Genes: IGM_RS20765 or IGM_RS13610 or WP_000414849.1 or WP_000591707.1

30. Penicillin hydrolase
   H2O + Penicillin <=> H+ + Penicilloic acid  (cytosol)
   Genes: IGM_RS12760 or IGM_RS17705

31. Penicillin G Hydrolase
   H2O + Penicillin G => Benzylpenicilloic acid + H+  (cytosol)
   Genes: IGM_RS12760 or IGM_RS17705

32. Paraoxon Hydrolase
   H2O + Paraoxon <=> 4-nitrophenolate + Diethylphosphoric acid + H+  (cytosol)
   Genes: IGM_RS07050 or WP_000687386.1

33. Parathion Hydrolase
   H2O + Parathion <=> 4-nitrophenolate + Diethylthiophosphoric acid + H+  (cytosol)
   Genes: WP_000687386.1 or IGM_RS07050

34. 2-phenyl-1,3-propanediol monocarbamate:NAD+ oxidoreductase
   2-Phenyl-1,3-propanediol monocarbamate + NAD+ <=> 3-Carbamoyl-2-phenylpropionaldehyde + H+ + NADH  (cytosol)
   Genes: IGM_RS12910 or WP_016098580.1 or IGM_RS15015 or IGM_RS23895 or WP_001158664.1

35. ATP:streptomycin 6-phosphotransferase
   ATP + Streptomycin <=> ADP + Streptomycin 6-phosphate  (cytosol)
   Genes: IGM_RS30680 or IGM_RS30685

36. trans-3-Chloro-2-propene-1-ol:NAD+ oxidoreductase
   NAD+ + trans-3-Chloro-2-propene-1-ol <=> H+ + NADH + trans-3-Chloroallyl aldehyde  (cytosol)
   Genes: WP_001158664.1 or IGM_RS23895 or IGM_RS15015 or IGM_RS12910 or WP_016098580.1

37. 6-thioinosine 5-monophosphate:NAD+ oxidoreductase
   6-Thioinosine 5-monophosphate + H2O + NAD+ <=> 6-Thioxanthine 5-monophosphate + H+ + NADH  (cytosol)
   Genes: WP_016099356.1

38. ATP:viomycin O-phosphotransferase
   ATP + Viomycin <=> ADP + H+ + O-Phosphoviomycin  (cytosol)
   Genes: WP_000715464.1 or WP_000977679.1 or WP_000085771.1 or IGM_RS23545

Subsystem: Xenobiotics metabolism